A KEGG organism pathway
Organism: Nocardiopsis dassonvillei (Prokaryotes > Bacteria > Actinomycetota > Nocardiopsis) (part 6 of 8)
The steps and any description are KEGG's general ones. This genome's genes are matched to them by orthology.

Further reactions:
* dTDP-3-oxo-4,6-dideoxy-D-glucose <=> dTDP-3-amino-3,4,6-trideoxy-D-glucose. dTDP-3-oxo-4,6-dideoxy-D-glucose + L-Glutamate <=> dTDP-3-amino-3,4,6-trideoxy-D-glucose + 2-Oxoglutarate (R06426, EC 2.6.1.106). Catalysed by dTDP-3-amino-2,3,6-trideoxy-4-keto-D-glucose/dTDP-3-amino-3,4,6-trideoxy-alpha-D-glucose/dTDP-2,6-dideoxy-D-kanosamine transaminase: Ndas_4709.
* dTDP-3-oxo-2,6-dideoxy-D-glucose <=> dTDP-2,6-dideoxy-D-kanosamine (R08928). Catalysed by dTDP-3-amino-2,3,6-trideoxy-4-keto-D-glucose/dTDP-3-amino-3,4,6-trideoxy-alpha-D-glucose/dTDP-2,6-dideoxy-D-kanosamine transaminase: Ndas_4709.
* 2,5-Dioxopentanoate <=> 2-Oxoglutarate. 2,5-Dioxopentanoate + NADP+ + H2O <=> 2-Oxoglutarate + NADPH + H+ (R00264, EC 1.2.1.26, 1.2.1.3). Catalysed by aldehyde dehydrogenase (NAD+): Ndas_0263, Ndas_1337, Ndas_1930, Ndas_3248, Ndas_3410; 2,5-dioxopentanoate dehydrogenase: Ndas_2498.
* Sedoheptulose 7-phosphate <=> D-glycero-alpha-D-manno-Heptose 7-phosphate (R09769, EC 5.3.1.28). Catalysed by D-sedoheptulose 7-phosphate isomerase: Ndas_1574.
* delta-Carotene <=> alpha-Carotene (R06962, EC 5.5.1.19). Catalysed by lycopene beta-cyclase: Ndas_3568.
* 1,6-Anhydro-N-acetyl-beta-muramate <=> N-Acetylmuramic acid 6-phosphate. ATP + 1,6-Anhydro-N-acetyl-beta-muramate + H2O <=> ADP + N-Acetylmuramic acid 6-phosphate (R12755, EC 2.7.1.170). Catalysed by anhydro-N-acetylmuramic acid kinase: Ndas_1824.
* Pectin <=> Pectate. Pectin + n H2O <=> n Methanol + Pectate (R02362, EC 3.1.1.11). Catalysed by pectinesterase: Ndas_1391.
* (R)-2-Aza-beta-tyrosyl-[pcp] <=> (R)-2-Aza-3-chloro-beta-tyrosyl-[pcp]. (R)-2-Aza-beta-tyrosyl-[pcp] + FADH2 + Cl- + Oxygen + H+ <=> (R)-2-Aza-3-chloro-beta-tyrosyl-[pcp] + FAD + 2 H2O (R11393, EC 1.14.19.-). Catalysed by flavin reductase: Ndas_1186.
* L-Arogenate <=> L-Phenylalanine. L-Arogenate <=> L-Phenylalanine + H2O + CO2 (R00691, EC 4.2.1.51). Catalysed by prephenate dehydratase: Ndas_5270.
* L-Glutamate 5-semialdehyde <=> L-Glutamate. L-Glutamate 5-semialdehyde + NADP+ + H2O <=> L-Glutamate + NADPH + H+ (R13148, EC 1.2.1.88). Catalysed by 1-pyrroline-5-carboxylate dehydrogenase: Ndas_0077.
* O-Acetyl-L-serine + Hydrogen sulfide <=> L-Cysteine. O-Acetyl-L-serine + Hydrogen sulfide <=> L-Cysteine + Acetate (R00897, EC 2.5.1.47). Catalysed by cysteine synthase: Ndas_3306.
* Betaine aldehyde <=> Betaine. Betaine aldehyde + NAD+ + H2O <=> Betaine + NADH + 2 H+ (R02565, EC 1.2.1.8). Catalysed by betaine-aldehyde dehydrogenase: Ndas_5405.
* Betaine aldehyde <=> Betaine. Betaine aldehyde + NADP+ + H2O <=> Betaine + NADPH + 2 H+ (R02566, EC 1.2.1.8). Catalysed by betaine-aldehyde dehydrogenase: Ndas_5405.
* Starch <=> D-Glucose 1-phosphate. Starch + Orthophosphate <=> Amylose + D-Glucose 1-phosphate (R02111, EC 2.4.1.1). Catalysed by 4-alpha-glucanotransferase: Ndas_3414.
* UDP-N-acetyl-alpha-D-glucosamine <=> UDP-N-acetyl-D-mannosamine (R00420, EC 5.1.3.14). Catalysed by UDP-N-acetylglucosamine 2-epimerase (non-hydrolysing): Ndas_3850.
* Hexadecanoic acid <=> Palmitoyl-CoA. ATP + Hexadecanoic acid + CoA <=> AMP + Palmitoyl-CoA + Diphosphate (R01280, EC 6.2.1.3). Catalysed by long-chain-fatty-acid---CoA ligase: Ndas_1959, Ndas_3131, Ndas_3196, Ndas_3333.
* Ubiquinone + NADH + H+ => Ubiquinol + NAD+. Ubiquinone + NADH + H+ + 4 H+ <=> Ubiquinol + NAD+ + 4 H+ (R11945, EC 7.1.1.2). Catalysed by NADH-quinone oxidoreductase subunit A: Ndas_5053; NADH-quinone oxidoreductase subunit B: Ndas_5054; NADH-quinone oxidoreductase subunit C: Ndas_5055; NADH-quinone oxidoreductase subunit D: Ndas_5056; NADH-quinone oxidoreductase subunit E: Ndas_5057; NADH-quinone oxidoreductase subunit F: Ndas_4112, Ndas_5058; NADH-quinone oxidoreductase subunit G: Ndas_5059; NADH-quinone oxidoreductase subunit H: Ndas_5060; NADH-quinone oxidoreductase subunit I: Ndas_5061; NADH-quinone oxidoreductase subunit J: Ndas_5062; NADH-quinone oxidoreductase subunit K: Ndas_5063; NADH-quinone oxidoreductase subunit L: Ndas_5064; NADH-quinone oxidoreductase subunit M: Ndas_5065; NADH-quinone oxidoreductase subunit N: Ndas_5066.
* D-Ribose 5-phosphate <=> 5-Phospho-alpha-D-ribose 1-diphosphate. ATP + D-Ribose 5-phosphate <=> AMP + 5-Phospho-alpha-D-ribose 1-diphosphate (R01049, EC 2.7.6.1). Catalysed by ribose-phosphate pyrophosphokinase: Ndas_3989.
* D-Ribose 5-phosphate + D-Glyceraldehyde 3-phosphate + L-Glutamine <=> Pyridoxal phosphate. D-Ribose 5-phosphate + D-Glyceraldehyde 3-phosphate + L-Glutamine <=> Pyridoxal phosphate + L-Glutamate + 3 H2O + Orthophosphate (R10089, EC 4.3.3.6). Catalysed by pyridoxal 5'-phosphate synthase pdxS subunit: Ndas_0823; pyridoxal 5'-phosphate synthase pdxT subunit: Ndas_0824.
* 2-Oxoadipate <=> Glutaryl-CoA. 2-Oxoadipate + CoA + NAD+ <=> Glutaryl-CoA + CO2 + NADH + H+ (R01933, EC 1.2.1.-). Catalysed by dihydrolipoyl dehydrogenase: Ndas_0944, Ndas_5367.
* Malonyl-[acyl-carrier protein] + Hexadecanoyl-[acp] <=> 3-Oxostearoyl-[acp]. Hexadecanoyl-[acp] + Malonyl-[acyl-carrier protein] <=> 3-Oxostearoyl-[acp] + Acyl-carrier protein + CO2 (R07762, EC 2.3.1.179). Catalysed by 3-oxoacyl-[acyl-carrier-protein] synthase II: Ndas_0791, Ndas_2952.
* 3-Oxostearoyl-[acp] <=> (3R)-3-Hydroxyoctadecanoyl-[acyl-carrier protein]. 3-Oxostearoyl-[acp] + NADPH + H+ <=> (3R)-3-Hydroxyoctadecanoyl-[acyl-carrier protein] + NADP+ (R07763, EC 1.1.1.100). Catalysed by 3-oxoacyl-[acyl-carrier protein] reductase: Ndas_0044, Ndas_0518, Ndas_0548, Ndas_1180, Ndas_1303, Ndas_1920, Ndas_1994, Ndas_2215, Ndas_2635, Ndas_2778, Ndas_4599, Ndas_4659.
* Retinol <=> Retinal. Retinol + NAD+ <=> Retinal + NADH + H+ (R02124, EC 1.1.1.1). Catalysed by S-(hydroxymethyl)glutathione dehydrogenase / alcohol dehydrogenase: Ndas_2247; alcohol dehydrogenase, propanol-preferring: Ndas_1255.
* CoA <=> Acyl-carrier protein. CoA + Apo-[acyl-carrier protein] <=> Adenosine 3',5'-bisphosphate + Acyl-carrier protein (R01625, EC 2.7.8.-). Catalysed by 4'-phosphopantetheinyl transferase: Ndas_2788.
* Acyl-carrier protein <=> Pantetheine 4'-phosphate. Acyl-carrier protein + H2O <=> Pantetheine 4'-phosphate + Apo-[acyl-carrier protein] (R01623, EC 3.1.4.14). Catalysed by [acyl-carrier-protein] phosphodiesterase: Ndas_2617.
* Acetoacetyl-CoA <=> Acetoacetate. ATP + Acetoacetate + CoA <=> AMP + Diphosphate + Acetoacetyl-CoA (R01357, EC 6.2.1.16). Catalysed by acetoacetyl-CoA synthetase: Ndas_3253.
* Acetoacetyl-CoA <=> (S)-3-Hydroxybutanoyl-CoA. (S)-3-Hydroxybutanoyl-CoA + NADP+ <=> Acetoacetyl-CoA + NADPH + H+ (R01976, EC 1.1.1.157). Catalysed by 3-hydroxybutyryl-CoA dehydrogenase: Ndas_0352, Ndas_2483.
* 3-Oxopropanoate <=> beta-Alanine. beta-Alanine + 2-Oxoglutarate <=> 3-Oxopropanoate + L-Glutamate (R00908, EC 2.6.1.19). Catalysed by 4-aminobutyrate aminotransferase: Ndas_3669, Ndas_4758; 4-aminobutyrate aminotransferase / (S)-3-amino-2-methylpropionate transaminase / 5-aminovalerate transaminase: Ndas_3663.
* Propanoyl-CoA <=> 2-Methylacetoacetyl-CoA. Propanoyl-CoA + Acetyl-CoA <=> CoA + 2-Methylacetoacetyl-CoA (R00927, EC 2.3.1.16). Catalysed by acetyl-CoA acyltransferase: Ndas_4162, Ndas_2836.
* Propanoyl-CoA <=> Enzyme N6-(S-propyldihydrolipoyl)lysine. Propanoyl-CoA + Enzyme N6-(dihydrolipoyl)lysine <=> CoA + Enzyme N6-(S-propyldihydrolipoyl)lysine (R10998, EC 2.3.1.168). Catalysed by 2-oxoisovalerate dehydrogenase E2 component (dihydrolipoyl transacylase): Ndas_0027, Ndas_5419.
* L-Glutamate <=> L-Glutamine. L-Glutamine + H2O <=> L-Glutamate + Ammonia (R00256, EC 3.5.1.2, 6.3.5.5). Catalysed by glutaminase: Ndas_4418; carbamoyl-phosphate synthase large subunit: Ndas_3102, Ndas_3289; carbamoyl-phosphate synthase small subunit: Ndas_3103; phosphoribosylformylglycinamidine synthase subunit PurQ / glutaminase: Ndas_5412.
* L-Glutamate <=> D-Glutamate (R00260, EC 5.1.1.3). Catalysed by glutamate racemase: Ndas_3341; alanine/glutamate racemase: Ndas_1630.
* 2-Oxoglutarate <=> L-Glutamate. 2 L-Glutamate + NADP+ <=> L-Glutamine + 2-Oxoglutarate + NADPH + H+ (R00114, EC 1.4.1.13). Catalysed by glutamate synthase (NADPH) large chain: Ndas_3166; glutamate synthase (NADPH) small chain: Ndas_3165.
* L-Glutamate <=> (S)-1-Pyrroline-5-carboxylate. (S)-1-Pyrroline-5-carboxylate + NAD+ + 2 H2O <=> L-Glutamate + NADH + H+ (R00707, EC 1.2.1.88). Catalysed by 1-pyrroline-5-carboxylate dehydrogenase: Ndas_0077.
* 2-Oxoglutarate <=> L-Glutamate. L-Glutamate + NAD+ + H2O <=> 2-Oxoglutarate + Ammonia + NADH + H+ (R00243, EC 1.4.1.2). Catalysed by glutamate dehydrogenase: Ndas_3725.
* Glyoxylate <=> 2-Hydroxy-3-oxopropanoate. 2 Glyoxylate <=> 2-Hydroxy-3-oxopropanoate + CO2 (R00013, EC 4.1.1.47). Catalysed by tartronate-semialdehyde synthase: Ndas_0723.
* (4R)-4-Hydroxy-2-oxoglutarate <=> L-erythro-4-Hydroxyglutamate. L-erythro-4-Hydroxyglutamate + 2-Oxoglutarate <=> (4R)-4-Hydroxy-2-oxoglutarate + L-Glutamate (R05052, EC 2.6.1.1). Catalysed by aspartate aminotransferase: Ndas_0583, Ndas_5107.
* L-erythro-4-Hydroxyglutamate <=> L-1-Pyrroline-3-hydroxy-5-carboxylate. L-1-Pyrroline-3-hydroxy-5-carboxylate + NAD+ + 2 H2O <=> L-erythro-4-Hydroxyglutamate + NADH + H+ (R04444, EC 1.2.1.88). Catalysed by 1-pyrroline-5-carboxylate dehydrogenase: Ndas_0077.
* L-erythro-4-Hydroxyglutamate <=> L-1-Pyrroline-3-hydroxy-5-carboxylate. L-1-Pyrroline-3-hydroxy-5-carboxylate + NADP+ + 2 H2O <=> L-erythro-4-Hydroxyglutamate + NADPH + H+ (R04445, EC 1.2.1.88). Catalysed by 1-pyrroline-5-carboxylate dehydrogenase: Ndas_0077.
* L-erythro-4-Hydroxyglutamate <=> L-4-Hydroxyglutamate semialdehyde. L-erythro-4-Hydroxyglutamate + NADH + H+ <=> L-4-Hydroxyglutamate semialdehyde + NAD+ + H2O (R05051, EC 1.2.1.88). Catalysed by 1-pyrroline-5-carboxylate dehydrogenase: Ndas_0077.
* Glyoxylate <=> Glycolate. Glycolate + Acceptor <=> Glyoxylate + Reduced acceptor (R00476, EC 1.1.99.14). Catalysed by glycolate dehydrogenase FAD-linked subunit: Ndas_0682, Ndas_2008; glycolate dehydrogenase FAD-binding subunit: Ndas_0681; glycolate dehydrogenase iron-sulfur subunit: Ndas_0680.
* Pyridoxine <=> Pyridoxine phosphate. ATP + Pyridoxine <=> ADP + Pyridoxine phosphate (R01909, EC 2.7.1.35). Catalysed by pyridoxine kinase: Ndas_4914.
* Hydroxypyruvate <=> 2-Hydroxy-3-oxopropanoate (R01394, EC 5.3.1.22). Catalysed by hydroxypyruvate isomerase: Ndas_0554, Ndas_0721.
* Glycine <=> L-Threonine. L-Threonine <=> Glycine + Acetaldehyde (R00751, EC 4.1.2.48). Catalysed by threonine aldolase: Ndas_3647.
* (S)-Lactate <=> Acetate. (S)-Lactate + Oxygen <=> Acetate + CO2 + H2O (R00319, EC 1.13.12.4). Catalysed by lactate 2-monooxygenase: Ndas_3352.
* Acetate <=> Acetyl adenylate. ATP + Acetate <=> Diphosphate + Acetyl adenylate (R00316, EC 6.2.1.1). Catalysed by acetyl-CoA synthetase: Ndas_0429, Ndas_1245, Ndas_2198, Ndas_5331.
* Acetyl adenylate <=> Acetyl-CoA. Acetyl adenylate + CoA <=> AMP + Acetyl-CoA (R00236, EC 6.2.1.1). Catalysed by acetyl-CoA synthetase: Ndas_0429, Ndas_1245, Ndas_2198, Ndas_5331.
* Acetaldehyde <=> Acetate. Acetaldehyde + NAD+ + H2O <=> Acetate + NADH + H+ (R00710, EC 1.2.1.3). Catalysed by aldehyde dehydrogenase (NAD+): Ndas_0263, Ndas_1337, Ndas_1930, Ndas_3248, Ndas_3410.
* Acetaldehyde <=> Acetate. Acetaldehyde + NADP+ + H2O <=> Acetate + NADPH + H+ (R00711, EC 1.2.1.-). Catalysed by aldehyde dehydrogenase: Ndas_4883.
* Acetyl phosphate <=> Acetate. Acetyl phosphate + H2O <=> Acetate + Orthophosphate (R00317, EC 3.6.1.7). Catalysed by acylphosphatase: Ndas_0214.
* Pyruvate <=> L-Cysteine. L-Cysteine + H2O <=> Hydrogen sulfide + Pyruvate + Ammonia (R00782, EC 4.4.1.28). Catalysed by L-cysteine desulfidase: Ndas_3306.
* L-Cysteate <=> 3-Sulfopyruvate. L-Cysteate + 2-Oxoglutarate <=> 3-Sulfopyruvate + L-Glutamate (R02433, EC 2.6.1.1). Catalysed by aspartate aminotransferase: Ndas_0583, Ndas_5107.
* D-Alanine <=> D-Alanyl-D-alanine. ATP + 2 D-Alanine <=> ADP + Orthophosphate + D-Alanyl-D-alanine (R01150, EC 6.3.2.4). Catalysed by D-alanine-D-alanine ligase: Ndas_0192, Ndas_2236, Ndas_5376.
* Pyruvate <=> Mercaptopyruvate. Mercaptopyruvate + Thioredoxin <=> Hydrogen sulfide + Pyruvate + Thioredoxin disulfide (R03105, EC 2.8.1.2). Catalysed by thiosulfate/3-mercaptopyruvate sulfurtransferase: Ndas_4351, Ndas_5179.
* Pyruvate <=> Acetate. Pyruvate + Ubiquinone + H2O <=> Acetate + Ubiquinol + CO2 (R03145, EC 1.2.5.1). Catalysed by pyruvate dehydrogenase (quinone): Ndas_0017.
* 3-Sulfinylpyruvate <=> 3-Sulfino-L-alanine. 3-Sulfino-L-alanine + 2-Oxoglutarate <=> 3-Sulfinylpyruvate + L-Glutamate (R02619, EC 2.6.1.1). Catalysed by aspartate aminotransferase: Ndas_0583, Ndas_5107.
* L-Cysteine + [Enzyme]-cysteine <=> [Enzyme]-S-sulfanylcysteine. [Enzyme]-cysteine + L-Cysteine <=> [Enzyme]-S-sulfanylcysteine + L-Alanine (R07460, EC 2.8.1.7). Catalysed by cysteine desulfurase: Ndas_3781.
* Mercaptopyruvate <=> L-Cysteine. L-Cysteine + 2-Oxoglutarate <=> Mercaptopyruvate + Glutamate (R00896, EC 2.6.1.1). Catalysed by aspartate aminotransferase: Ndas_0583, Ndas_5107.
* Phosphoenolpyruvate <=> Pyruvate. Nucleoside triphosphate + Pyruvate <=> NDP + Phosphoenolpyruvate (R02320, EC 2.7.1.40). Catalysed by pyruvate kinase: Ndas_3162.
* Phosphoenolpyruvate <=> Enolpyruvoyl-2-diphospho-5'-guanosine. Phosphoenolpyruvate + GTP <=> Enolpyruvoyl-2-diphospho-5'-guanosine + Diphosphate (R12646, EC 2.7.7.105). Catalysed by 2-phospho-L-lactate/phosphoenolpyruvate guanylyltransferase: Ndas_0188.
* Enolpyruvoyl-2-diphospho-5'-guanosine <=> Dehydro coenzyme F420-0. Enolpyruvoyl-2-diphospho-5'-guanosine + 7,8-Didemethyl-8-hydroxy-5-deazariboflavin <=> GMP + Dehydro coenzyme F420-0 (R12648, EC 2.7.8.28). Catalysed by LPPG:FO 2-phospho-L-lactate transferase: Ndas_3767.
* Dehydro coenzyme F420-0 <=> Coenzyme F420-0. Coenzyme F420-0 + FMN <=> Dehydro coenzyme F420-0 + Reduced FMN (R12720, EC 1.3.8.17). Catalysed by dehydro coenzyme F420 reductase / coenzyme F420-0:L-glutamate ligase / coenzyme F420-1:gamma-L-glutamate ligase: Ndas_3768.
* Oxaloacetate <=> L-Aspartate. L-Aspartate + H2O + Oxygen <=> Oxaloacetate + Ammonia + Hydrogen peroxide (R00357, EC 1.4.3.16). Catalysed by L-aspartate oxidase: Ndas_4982.
* 2-Oxoglutarate <=> Succinyl-CoA. 2-Oxoglutarate + CoA + NAD+ <=> Succinyl-CoA + CO2 + NADH + H+ (R08549, EC 1.2.1.105). Catalysed by dihydrolipoyl dehydrogenase: Ndas_0944, Ndas_5367; multifunctional 2-oxoglutarate metabolism enzyme: Ndas_3681.
* D-Glutamate <=> D-Glutamine. D-Glutamine + H2O <=> D-Glutamate + Ammonia (R01579, EC 3.5.1.2). Catalysed by glutaminase: Ndas_4418; phosphoribosylformylglycinamidine synthase subunit PurQ / glutaminase: Ndas_5412.
* (3S)-Citramalyl-CoA <=> (S)-2-Methylmalate. Succinyl-CoA + (S)-2-Methylmalate <=> Succinate + (3S)-Citramalyl-CoA (R03154, EC 2.8.3.22). Catalysed by itaconate CoA-transferase: Ndas_1193.
* 2-Hydroxy-6-oxoocta-2,4,7-trienoate <=> 3-Vinylcatechol. 3-Vinylcatechol + Oxygen <=> 2-Hydroxy-6-oxoocta-2,4,7-trienoate (R05404, EC 1.13.11.2). Catalysed by catechol 2,3-dioxygenase: Ndas_2714.
* 2-Methylpropanoyl-CoA <=> 2-Methylprop-2-enoyl-CoA. 2-Methylpropanoyl-CoA + Acceptor <=> 2-Methylprop-2-enoyl-CoA + Reduced acceptor (R02661, EC 1.3.8.5, 1.3.8.7). Catalysed by acyl-CoA dehydrogenase: Ndas_1118, Ndas_2921; short-chain 2-methylacyl-CoA dehydrogenase: Ndas_3266.
* 2-Methylprop-2-enoyl-CoA <=> (S)-3-Hydroxyisobutyryl-CoA. 2-Methylprop-2-enoyl-CoA + H2O <=> (S)-3-Hydroxyisobutyryl-CoA (R04224, EC 4.2.1.17). Catalysed by enoyl-CoA hydratase: Ndas_0254.
* (S)-3-Hydroxyisobutyrate <=> (S)-Methylmalonate semialdehyde. (S)-3-Hydroxyisobutyrate + NAD+ <=> (S)-Methylmalonate semialdehyde + NADH + H+ (R05066, EC 1.1.1.31). Catalysed by 3-hydroxyisobutyrate dehydrogenase: Ndas_2509.
* (S)-Methylmalonate semialdehyde <=> Propanoyl-CoA. (S)-Methylmalonate semialdehyde + CoA + NAD+ <=> Propanoyl-CoA + CO2 + NADH + H+ (R00935, EC 1.2.1.27). Catalysed by malonate-semialdehyde dehydrogenase (acetylating) / methylmalonate-semialdehyde dehydrogenase: Ndas_3670.
* (S)-Methylmalonate semialdehyde <=> Methylmalonate. (S)-Methylmalonate semialdehyde + NAD+ + H2O <=> Methylmalonate + NADH + H+ (R03869, EC 1.2.1.3). Catalysed by aldehyde dehydrogenase (NAD+): Ndas_0263, Ndas_1337, Ndas_1930, Ndas_3248, Ndas_3410.
* (S)-Methylmalonate semialdehyde <=> L-3-Aminoisobutanoate. L-3-Aminoisobutanoate + 2-Oxoglutarate <=> (S)-Methylmalonate semialdehyde + L-Glutamate (R04188, EC 2.6.1.22). Catalysed by 4-aminobutyrate aminotransferase / (S)-3-amino-2-methylpropionate transaminase / 5-aminovalerate transaminase: Ndas_3663.
* 2-Methylpropanoyl-CoA <=> [Dihydrolipoyllysine-residue (2-methylpropanoyl)transferase] S-(2-methylpropanoyl)dihydrolipoyllysine. 2-Methylpropanoyl-CoA + Enzyme N6-(dihydrolipoyl)lysine <=> CoA + [Dihydrolipoyllysine-residue (2-methylpropanoyl)transferase] S-(2-methylpropanoyl)dihydrolipoyllysine (R02662, EC 2.3.1.168). Catalysed by 2-oxoisovalerate dehydrogenase E2 component (dihydrolipoyl transacylase): Ndas_0027, Ndas_5419.
* D-Phenylalanine <=> Phenylpyruvate. D-Phenylalanine + H2O + Quinone <=> Phenylpyruvate + Ammonia + Hydroquinone (R01374, EC 1.4.5.1). Catalysed by D-amino-acid dehydrogenase: Ndas_0827.
* 2-Phenylacetamide <=> Phenylacetic acid. 2-Phenylacetamide + H2O <=> Phenylacetic acid + Ammonia (R02540, EC 3.5.1.4). Catalysed by amidase: Ndas_3416.
* 4-Hydroxyphenylglyoxylate <=> L-4-Hydroxyphenylglycine. 4-Hydroxyphenylglyoxylate + L-Tyrosine <=> L-4-Hydroxyphenylglycine + 3-(4-Hydroxyphenyl)pyruvate (R06626, EC 2.6.1.103). Catalysed by (S)-3,5-dihydroxyphenylglycine transaminase: Ndas_1742.
* Mandelonitrile <=> Prunasin. Prunasin + H2O <=> Mandelonitrile + D-Glucose (R02558, EC 3.2.1.21). Catalysed by beta-glucosidase: Ndas_1022, Ndas_5566; beta-glucosidase: Ndas_0808, Ndas_2534, Ndas_3225.
* Prunasin <=> Amygdalin. Prunasin + D-Glucose <=> Amygdalin + H2O (R02985, EC 3.2.1.21). Catalysed by beta-glucosidase: Ndas_1022, Ndas_5566; beta-glucosidase: Ndas_0808, Ndas_2534, Ndas_3225.
* Quercetin <=> Isoquercitrin. Isoquercitrin + H2O <=> Quercetin + beta-D-Glucose (R13065, EC 3.2.1.21). Catalysed by beta-glucosidase: Ndas_1022, Ndas_5566; beta-glucosidase: Ndas_0808, Ndas_2534, Ndas_3225.
* Itaconate <=> Itaconyl-CoA. ATP + Itaconate + CoA <=> ADP + Orthophosphate + Itaconyl-CoA (R02404, EC 6.2.1.5). Catalysed by succinyl-CoA synthetase alpha subunit: Ndas_0061, Ndas_4116; succinyl-CoA synthetase beta subunit: Ndas_0060, Ndas_4117.
* Itaconate <=> Itaconyl-CoA. Succinyl-CoA + Itaconate <=> Succinate + Itaconyl-CoA (R02407, EC 2.8.3.-). Catalysed by itaconate CoA-transferase: Ndas_1193.
* D-Fructose 6-phosphate <=> D-Fructose 1,6-bisphosphate. Diphosphate + D-Fructose 6-phosphate <=> Orthophosphate + D-Fructose 1,6-bisphosphate (R00764, EC 2.7.1.90). Catalysed by ATP-dependent phosphofructokinase / diphosphate-dependent phosphofructokinase: Ndas_3121.
* D-Ribulose 5-phosphate <=> D-Ribulose. ATP + D-Ribulose <=> ADP + D-Ribulose 5-phosphate (R01526, EC 2.7.1.16). Catalysed by L-ribulokinase: Ndas_0749.
* GTP <=> Guanosine 3'-diphosphate 5'-triphosphate. ATP + GTP <=> AMP + Guanosine 3'-diphosphate 5'-triphosphate (R00429, EC 2.7.6.5). Catalysed by GTP diphosphokinase / guanosine-3',5'-bis(diphosphate) 3'-diphosphatase: Ndas_0842, Ndas_1058.
* Guanosine 3'-diphosphate 5'-triphosphate <=> Guanosine 3',5'-bis(diphosphate). Guanosine 3'-diphosphate 5'-triphosphate + H2O <=> Guanosine 3',5'-bis(diphosphate) + Orthophosphate (R03409, EC 3.6.1.11, 3.6.1.40). Catalysed by exopolyphosphatase / guanosine-5'-triphosphate,3'-diphosphate pyrophosphatase: Ndas_0074.
* Guanosine 3',5'-bis(diphosphate) <=> GDP. Guanosine 3',5'-bis(diphosphate) + H2O <=> GDP + Diphosphate (R00336, EC 3.1.7.2). Catalysed by GTP diphosphokinase / guanosine-3',5'-bis(diphosphate) 3'-diphosphatase: Ndas_0842, Ndas_1058.
* GDP <=> GTP. GTP + Pyruvate <=> GDP + Phosphoenolpyruvate (R00430, EC 2.7.1.40). Catalysed by pyruvate kinase: Ndas_3162.
* GTP <=> 3',5'-Cyclic GMP. GTP <=> 3',5'-Cyclic GMP + Diphosphate (R00434, EC 4.6.1.1). Catalysed by adenylate cyclase: Ndas_3937; adenylate cyclase, class 2: Ndas_1648, Ndas_2494, Ndas_4542.
* Guanine <=> GMP. GMP + Diphosphate <=> Guanine + 5-Phospho-alpha-D-ribose 1-diphosphate (R01229, EC 2.4.2.8). Catalysed by hypoxanthine phosphoribosyltransferase: Ndas_4969.
* Xanthine <=> Xanthosine 5'-phosphate. Xanthosine 5'-phosphate + Diphosphate <=> Xanthine + 5-Phospho-alpha-D-ribose 1-diphosphate (R02142, EC 2.4.2.8). Catalysed by hypoxanthine phosphoribosyltransferase: Ndas_4969.
* Xanthosine 5'-phosphate <=> Xanthosine. Xanthosine 5'-phosphate + H2O <=> Xanthosine + Orthophosphate (R02719, EC 3.1.3.5). Catalysed by 5'-nucleotidase: Ndas_3844; 5'-nucleotidase: Ndas_2757.
* Xanthosine <=> Xanthine. Xanthosine + Orthophosphate <=> Xanthine + alpha-D-Ribose 1-phosphate (R02297, EC 2.4.2.1). Catalysed by purine-nucleoside phosphorylase: Ndas_3246, Ndas_3952.
* dGTP <=> dGMP. dGTP + H2O <=> dGMP + Diphosphate (R01855, EC 3.6.1.-). Catalysed by XTP/dITP diphosphohydrolase: Ndas_0386.
* dGTP <=> Deoxyguanosine. dGTP + H2O <=> Deoxyguanosine + Triphosphate (R01856, EC 3.1.5.1). Catalysed by dGTPase: Ndas_0747.
* Deoxyguanosine <=> dGMP. dGMP + H2O <=> Deoxyguanosine + Orthophosphate (R01968, EC 3.1.3.5). Catalysed by 5'-nucleotidase: Ndas_3844; 5'-nucleotidase: Ndas_2757.
* Deoxyguanosine <=> Guanine. Deoxyguanosine + Orthophosphate <=> Guanine + 2-Deoxy-D-ribose 1-phosphate (R01969, EC 2.4.2.1). Catalysed by purine-nucleoside phosphorylase: Ndas_3246, Ndas_3952.
* Tetrahydrofolate <=> 10-Formyltetrahydrofolate. 10-Formyltetrahydrofolate + H2O <=> Formate + Tetrahydrofolate (R00944, EC 3.5.1.10). Catalysed by formyltetrahydrofolate deformylase: Ndas_0411.
* Folinic acid <=> 5,10-Methenyltetrahydrofolate. ATP + Folinic acid + H+ <=> ADP + Orthophosphate + 5,10-Methenyltetrahydrofolate (R02301, EC 6.3.3.2). Catalysed by 5-formyltetrahydrofolate cyclo-ligase: Ndas_4088.
* Tetrahydrofolate <=> 10-Formyltetrahydrofolate. L-Methionyl-tRNA + 10-Formyltetrahydrofolate <=> Tetrahydrofolate + N-Formylmethionyl-tRNA (R03940, EC 2.1.2.9). Catalysed by methionyl-tRNA formyltransferase: Ndas_0854, Ndas_1182, Ndas_1499.
* Tetrahydrofolate <=> 5,10-Methenyltetrahydrofolate. 5'-Phosphoribosylglycinamide + 5,10-Methenyltetrahydrofolate + H2O <=> 5'-Phosphoribosyl-N-formylglycinamide + Tetrahydrofolate (R04326, EC 2.1.2.2). Catalysed by phosphoribosylglycinamide formyltransferase 1: Ndas_3965.
* Thiosulfate <=> Sulfite. Thiosulfate + Cyanide ion <=> Sulfite + Thiocyanate (R01931, EC 2.8.1.1). Catalysed by thiosulfate/3-mercaptopyruvate sulfurtransferase: Ndas_4351, Ndas_5179.
* Adenylyl sulfate <=> P1,P4-Bis(5'-adenosyl)tetraphosphate. Adenylyl sulfate + ATP <=> Sulfate + P1,P4-Bis(5'-adenosyl)tetraphosphate (R01618, EC 2.7.7.53). Catalysed by ATP adenylyltransferase: Ndas_0818.
* AMP <=> Adenosine. ATP + Adenosine <=> ADP + AMP (R00185, EC 2.7.1.20). Catalysed by adenosine kinase: Ndas_3153.
* Adenosine <=> Adenine. Adenosine + Orthophosphate <=> Adenine + alpha-D-Ribose 1-phosphate (R01561, EC 2.4.2.1). Catalysed by purine-nucleoside phosphorylase: Ndas_3246, Ndas_3952; purine-nucleoside/S-methyl-5'-thioadenosine phosphorylase / adenosine deaminase: Ndas_0901.
* AMP <=> Adenine. AMP + Diphosphate <=> Adenine + 5-Phospho-alpha-D-ribose 1-diphosphate (R00190, EC 2.4.2.7). Catalysed by adenine phosphoribosyltransferase: Ndas_0841.
* P1,P4-Bis(5'-adenosyl)tetraphosphate <=> ADP. ADP + ATP <=> Orthophosphate + P1,P4-Bis(5'-adenosyl)tetraphosphate (R00126, EC 2.7.7.53). Catalysed by ATP adenylyltransferase: Ndas_0818.
* ATP <=> 3',5'-Cyclic AMP. ATP <=> 3',5'-Cyclic AMP + Diphosphate (R00089, EC 4.6.1.1). Catalysed by adenylate cyclase: Ndas_3937; adenylate cyclase, class 2: Ndas_1648, Ndas_2494, Ndas_4542.
* 3',5'-Cyclic AMP <=> AMP. 3',5'-Cyclic AMP + H2O <=> AMP (R00191, EC 3.1.4.53). Catalysed by 3',5'-cyclic-AMP phosphodiesterase: Ndas_2149.
* dATP <=> dADP. dATP + Pyruvate <=> dADP + Phosphoenolpyruvate (R01138, EC 2.7.1.40). Catalysed by pyruvate kinase: Ndas_3162.
* dADP <=> dAMP. ATP + dAMP <=> ADP + dADP (R01547, EC 2.7.4.3). Catalysed by adenylate kinase: Ndas_5145.
* dAMP <=> Deoxyadenosine. dAMP + H2O <=> Deoxyadenosine + Orthophosphate (R02088, EC 3.1.3.5). Catalysed by 5'-nucleotidase: Ndas_3844; 5'-nucleotidase: Ndas_2757.
* Deoxyadenosine <=> Deoxyinosine. Deoxyadenosine + H2O <=> Deoxyinosine + Ammonia (R02556, EC 3.5.4.4). Catalysed by adenosine deaminase: Ndas_3954, Ndas_5106.
* Deoxyadenosine <=> Adenine. Deoxyadenosine + Orthophosphate <=> Adenine + 2-Deoxy-D-ribose 1-phosphate (R02557, EC 2.4.2.1). Catalysed by purine-nucleoside phosphorylase: Ndas_3246, Ndas_3952.
* Methanesulfonic acid <=> Sulfite. Methanesulfonic acid + Reduced FMN + Oxygen <=> FMN + Sulfite + H2O + Formaldehyde (R10206, EC 1.14.14.34, 1.14.14.5). Catalysed by FMN reductase: Ndas_2450, Ndas_3713.
* Cob(I)yrinate a,c diamide <=> Adenosyl cobyrinate a,c diamide. Cob(I)yrinate a,c diamide + ATP <=> Adenosyl cobyrinate a,c diamide + Triphosphate (R05220, EC 2.5.1.17). Catalysed by cob(I)alamin adenosyltransferase: Ndas_0343; cob(I)alamin adenosyltransferase: Ndas_1620.
* 1-(5'-Phosphoribosyl)-5-amino-4-imidazolecarboxamide <=> 5-Amino-4-imidazolecarboxyamide. 1-(5'-Phosphoribosyl)-5-amino-4-imidazolecarboxamide + Diphosphate <=> 5-Amino-4-imidazolecarboxyamide + 5-Phospho-alpha-D-ribose 1-diphosphate (R04378, EC 2.4.2.7). Catalysed by adenine phosphoribosyltransferase: Ndas_0841.
* Hypoxanthine <=> Adenine. Adenine + H2O <=> Hypoxanthine + Ammonia (R01244, EC 3.5.4.2). Catalysed by adenine deaminase: Ndas_1928; adenine deaminase: Ndas_1969.
* Hypoxanthine <=> Deoxyinosine. Deoxyinosine + Orthophosphate <=> Hypoxanthine + 2-Deoxy-D-ribose 1-phosphate (R02748, EC 2.4.2.1). Catalysed by purine-nucleoside phosphorylase: Ndas_3246, Ndas_3952.
* IMP <=> Hypoxanthine. IMP + Diphosphate <=> Hypoxanthine + 5-Phospho-alpha-D-ribose 1-diphosphate (R01132, EC 2.4.2.8). Catalysed by hypoxanthine phosphoribosyltransferase: Ndas_4969.
* IMP <=> GMP. IMP + Ammonia + NADP+ <=> GMP + NADPH + H+ (R01134, EC 1.7.1.7). Catalysed by GMP reductase: Ndas_0285.
* Dimethylallyl diphosphate <=> tRNA containing 6-isopentenyladenosine. Dimethylallyl diphosphate + tRNA adenine <=> Diphosphate + tRNA containing 6-isopentenyladenosine (R01122, EC 2.5.1.75). Catalysed by tRNA dimethylallyltransferase: Ndas_0676.
* 3-Methyl-2-oxobutanoic acid <=> [Dihydrolipoyllysine-residue (2-methylpropanoyl)transferase] S-(2-methylpropanoyl)dihydrolipoyllysine. 3-Methyl-2-oxobutanoic acid + Enzyme N6-(lipoyl)lysine <=> [Dihydrolipoyllysine-residue (2-methylpropanoyl)transferase] S-(2-methylpropanoyl)dihydrolipoyllysine + CO2 (R01701, EC 1.2.4.4). Catalysed by 2-oxoisovalerate dehydrogenase E1 component subunit alpha: Ndas_0025, Ndas_3243, Ndas_5417; 2-oxoisovalerate dehydrogenase E1 component subunit beta: Ndas_0026, Ndas_3242, Ndas_5418.
* 2-Oxobutanoate <=> 2-(alpha-Hydroxypropyl)thiamine diphosphate. 2-Oxobutanoate + Thiamin diphosphate <=> 2-(alpha-Hydroxypropyl)thiamine diphosphate + CO2 (R10996, EC 1.2.4.4). Catalysed by 2-oxoisovalerate dehydrogenase E1 component subunit alpha: Ndas_0025, Ndas_3243, Ndas_5417; 2-oxoisovalerate dehydrogenase E1 component subunit beta: Ndas_0026, Ndas_3242, Ndas_5418.
* 2-(alpha-Hydroxypropyl)thiamine diphosphate <=> Enzyme N6-(S-propyldihydrolipoyl)lysine. 2-(alpha-Hydroxypropyl)thiamine diphosphate + Enzyme N6-(lipoyl)lysine <=> Enzyme N6-(S-propyldihydrolipoyl)lysine + Thiamin diphosphate (R10997, EC 1.2.4.4). Catalysed by 2-oxoisovalerate dehydrogenase E1 component subunit alpha: Ndas_0025, Ndas_3243, Ndas_5417; 2-oxoisovalerate dehydrogenase E1 component subunit beta: Ndas_0026, Ndas_3242, Ndas_5418.
* (S)-3-Methyl-2-oxopentanoic acid <=> [Dihydrolipoyllysine-residue (2-methylpropanoyl)transferase] S-(2-methylbutanoyl)dihydrolipoyllysine. (S)-3-Methyl-2-oxopentanoic acid + Enzyme N6-(lipoyl)lysine <=> [Dihydrolipoyllysine-residue (2-methylpropanoyl)transferase] S-(2-methylbutanoyl)dihydrolipoyllysine + CO2 (R04225, EC 1.2.4.4). Catalysed by 2-oxoisovalerate dehydrogenase E1 component subunit alpha: Ndas_0025, Ndas_3243, Ndas_5417; 2-oxoisovalerate dehydrogenase E1 component subunit beta: Ndas_0026, Ndas_3242, Ndas_5418.
* (S)-2-Methylbutanoyl-CoA <=> [Dihydrolipoyllysine-residue (2-methylpropanoyl)transferase] S-(2-methylbutanoyl)dihydrolipoyllysine. (S)-2-Methylbutanoyl-CoA + Enzyme N6-(dihydrolipoyl)lysine <=> CoA + [Dihydrolipoyllysine-residue (2-methylpropanoyl)transferase] S-(2-methylbutanoyl)dihydrolipoyllysine (R03174, EC 2.3.1.168). Catalysed by 2-oxoisovalerate dehydrogenase E2 component (dihydrolipoyl transacylase): Ndas_0027, Ndas_5419.
* alpha-D-Glucose <=> D-Fructose (R00878, EC 5.3.1.5). Catalysed by xylose isomerase: Ndas_5559.
* D-Fructose 1-phosphate <=> Glycerone phosphate. D-Fructose 1-phosphate <=> Glycerone phosphate + D-Glyceraldehyde (R02568, EC 4.1.2.13). Catalysed by fructose-bisphosphate aldolase, class II: Ndas_2358, Ndas_4633.
* D-Fructose 1-phosphate <=> D-Fructose 1,6-bisphosphate. ATP + D-Fructose 1-phosphate <=> ADP + D-Fructose 1,6-bisphosphate (R13203, EC 2.7.1.56). Catalysed by 1-phosphofructokinase: Ndas_4226.
* alpha-D-Glucose <=> beta-D-Glucose (R01602, EC 5.1.3.3). Catalysed by aldose 1-epimerase: Ndas_0866.
* beta-D-Glucose <=> beta-D-Glucose 6-phosphate. ATP + beta-D-Glucose <=> ADP + beta-D-Glucose 6-phosphate (R01600, EC 2.7.1.2). Catalysed by glucokinase: Ndas_2360, Ndas_3129, Ndas_5161.
* beta-D-Glucose <=> beta-D-Glucose 6-phosphate. Polyphosphate + beta-D-Glucose <=> Polyphosphate + beta-D-Glucose 6-phosphate (R02187, EC 2.7.1.63). Catalysed by polyphosphate glucokinase: Ndas_1484.
* alpha-D-Glucose <=> Dextrin. Dextrin + H2O <=> D-Glucose + Dextrin (R01791, EC 3.2.1.10). Catalysed by oligo-1,6-glucosidase: Ndas_2932.
* alpha-D-Glucose 6-phosphate <=> alpha-D-Glucose. Protein N(pi)-phospho-L-histidine + D-Glucose <=> Protein histidine + alpha-D-Glucose 6-phosphate (R02738, EC 2.7.1.199). Catalysed by sugar PTS system EIIA component: Ndas_3730.
* CMP <=> Cytidine. CMP + H2O <=> Cytidine + Orthophosphate (R00511, EC 3.1.3.5). Catalysed by 5'-nucleotidase: Ndas_3844; 5'-nucleotidase: Ndas_2757.
* Cytidine <=> Uridine. Cytidine + H2O <=> Uridine + Ammonia (R01878, EC 3.5.4.5). Catalysed by cytidine deaminase: Ndas_3235.
* CDP <=> CMP. ATP + CMP <=> ADP + CDP (R00512, EC 2.7.4.25). Catalysed by CMP/dCMP kinase: Ndas_0979.
* dCTP <=> dUTP. dCTP + H2O <=> dUTP + Ammonia (R02325, EC 3.5.4.13). Catalysed by dCTP deaminase: Ndas_4541.

This pathway is Metabolic pathways - Nocardiopsis dassonvillei.
KEGG pathway nda01100
